One subsystem of KBase model GCF_000941055.1, a genome-scale metabolic model of Siansivirga zeaxanthinifaciens CC-SAMT-1: 7 reactions and 7 genes.
The model file names no subsystems; reactions are grouped by the subsystem or pathway that their identifiers have in BiGG, VMH, KEGG or MetaCyc, so a group may be only a fragment of its pathway.

- D-fructose-1-phosphate <-> Glycerone-phosphate + D-Glyceraldehyde in the cytosol. D-Fructose 1-phosphate D-glyceraldehyde-3-phosphate-lyase (EC 4.1.2.13), encoded by AW14_RS07905.
- L-Rhamnulose 1-phosphate <-> Glycerone-phosphate + L-Lactaldehyde in the cytosol. L-Rhamnulose-1-phosphate lactaldehyde-lyase (EC 4.1.2.19), encoded by AW14_RS10185.
- NADP + GDP-L-fucose <-> NADPH + H+ + GDP-4-dehydro-D-rhamnose in the cytosol. GDP-L-fucose:NADP+ 4-oxidoreductase (3,5-epimerizing) (EC 1.1.1.271), encoded by AW14_RS03575.
- L-Rhamnose <-> L-Rhamnulose in the cytosol. L-Rhamnose ketol-isomerase (EC 5.3.1.14), encoded by AW14_RS10180.
- D-mannose-6-phosphate <-> D-Mannose1-phosphate in the cytosol. D-Mannose 6-phosphate 1,6-phosphomutase (EC 5.4.2.8), encoded by AW14_RS11980.
- GDP + D-Mannose1-phosphate <-> Phosphate + GDP-mannose in the cytosol. GDP:D-mannose-1-phosphate guanylyltransferase (EC 2.7.7.22), encoded by AW14_RS01415.
- GDP-mannose -> H2O + GDP-4-dehydro-D-rhamnose in the cytosol. GDP-mannose 4,6-hydro-lyase (GDP-4-dehydro-6-deoxy-D-mannose-forming) (EC 4.2.1.47), encoded by AW14_RS03580.

Subsystem: Fructose and mannose metabolism